# Glutathione metabolism - Lactobacillus amylovorus GRL 1112
KEGG pathway lam00480
Organism: Lactobacillus amylovorus GRL 1112 (Prokaryotes > Bacteria > Bacilli > Lactobacillus)
The steps and any description are KEGG's general ones. This genome's genes are matched to them by orthology.
Class: Metabolism > Metabolism of other amino acids

Reactions:
- Cys-Gly => Glycine + L-Cysteine. Cys-Gly + H2O <=> L-Cysteine + Glycine (R00899, EC 3.4.11.2). Catalysed by aminopeptidase N: LA2_10205.
- R-S-Cysteinylglycine => S-Substituted L-cysteine + Glycine. R-S-Cysteinylglycine + H2O <=> S-Substituted L-cysteine + Glycine (R04951, EC 3.4.11.2). Catalysed by aminopeptidase N: LA2_10205.
- NADP+ => NADPH. 6-Phospho-D-gluconate + NADP+ <=> D-Ribulose 5-phosphate + CO2 + NADPH + H+ (R01528, EC 1.1.1.44). Catalysed by 6-phosphogluconate dehydrogenase: LA2_10760.
- NADP+ => NADPH. beta-D-Glucose 6-phosphate + NADP+ <=> D-Glucono-1,5-lactone 6-phosphate + NADPH + H+ (R02736, EC 1.1.1.363, 1.1.1.49). Catalysed by glucose-6-phosphate 1-dehydrogenase: LA2_02145.
- L-Ornithine => Putrescine. L-Ornithine <=> Putrescine + CO2 (R00670, EC 4.1.1.17). Catalysed by ornithine decarboxylase: LA2_05210.
